Path2Models BMID000000141219: beta-Alanine metabolism
Organism: Staphylococcus aureus (strain Mu3 / ATCC 700698)
6 reactions and 6 genes.
The model assigns no subsystems; reactions are grouped by the KEGG pathway of their KEGG reaction, so a group may be only a fragment of its pathway. Arrows are two-way because the pipeline did not curate directions.

reaction | equation | compartment | EC | gene rule | PMID
MNXR337_i: 4-aminobutanal:NAD+ 1-oxidoreductase | H2O + 4-ammoniobutanal + NAD(+) <=> 2 H(+) + NADH(2-) + 4-aminobutanoate | intracellular | 1.2.1.-, 1.2.1.19, 1.2.1.3 | SAHV_0166 or SAHV_1905 or SAHV_2106 | -
MNXR938_i: 3-aminopropanal:NAD+ oxidoreductase | H2O + 3-ammoniopropanal + NAD(+) <=> 2 H(+) + NADH(2-) + beta-alanine zwitterion | intracellular | 1.2.1.-, 1.2.1.19, 1.2.1.3, 1.2.1.5, 1.2.1.8 | SAHV_0166 or SAHV_1905 or SAHV_2106 | -
MNXR32735_i: beta-alanine:2-oxoglutarate aminotransferase | 3-oxopropanoate + L-glutamate <=> beta-alanine zwitterion + 2-oxoglutarate | intracellular | 2.6.1.19, 2.6.1.55 | SAHV_2588 | -
MNXR4088_i: (R)-Pantoate:beta-alanine ligase (AMP-forming) | H(+) + diphosphate(3-) + AMP + (R)-pantothenate <=> beta-alanine zwitterion + ATP + (R)-pantoate | intracellular | 6.3.2.1 | SAHV_2582 | -
MNXR855_i: L-aspartate 1-carboxy-lyase (beta-alanine-forming) | H(+) + L-aspartate(1-) <=> CO(2) + beta-alanine zwitterion | intracellular | 4.1.1.11, 4.1.1.15 | SAHV_2581 | -
MNXR738_i: L-Alanine:3-oxopropanoate aminotransferase | 3-oxopropanoate + L-alanine zwitterion <=> beta-alanine zwitterion + pyruvate | intracellular | 2.6.1.18 | SAHV_2588 | -